Pathway: Nucleotide metabolism - Desulfosarcina ovata subsp. sediminis
KEGG pathway dov01232
Organism: Desulfosarcina ovata subsp. sediminis (Prokaryotes > Bacteria > Thermodesulfobacteriota > Desulfosarcina)
The steps and any description are KEGG's general ones. This genome's genes are matched to them by orthology.
Class: Pathway map

[Guanine ribonucleotide biosynthesis, IMP => GDP,GTP (module M00050, complete in this genome)]
1) IMP => Xanthosine 5'-phosphate. IMP + NAD+ + H2O <=> Xanthosine 5'-phosphate + NADH + H+ (R01130, EC 1.1.1.205). Catalysed by IMP dehydrogenase: guaB (DSCO28_01240).
2) Xanthosine 5'-phosphate => GMP. ATP + Xanthosine 5'-phosphate + Ammonia <=> AMP + Diphosphate + GMP (R01230, EC 6.3.5.2). Catalysed by GMP synthase (glutamine-hydrolysing): guaA (DSCO28_03970). Alternatively: ATP + Xanthosine 5'-phosphate + L-Glutamine + H2O <=> AMP + Diphosphate + GMP + L-Glutamate (R01231, EC 6.3.5.2). Catalysed by GMP synthase (glutamine-hydrolysing): guaA.
3) GMP <=> GDP. ATP + GMP <=> ADP + GDP (R00332, EC 2.7.4.8). Catalysed by guanylate kinase: DSCO28_72260.
4) GDP <=> GTP. ATP + GDP <=> ADP + GTP (R00330, EC 2.7.4.6). Catalysed by nucleoside-diphosphate kinase: ndk (DSCO28_69420).

[Pyrimidine ribonucleotide biosynthesis, UMP => UDP/UTP,CDP/CTP (module M00052, complete in this genome)]
1) UMP <=> UDP. ATP + UMP <=> ADP + UDP (R00158, EC 2.7.4.22). Catalysed by uridylate kinase: pyrH (DSCO28_72100).
2) UDP <=> UTP. ATP + UDP <=> ADP + UTP (R00156, EC 2.7.4.6). Catalysed by nucleoside-diphosphate kinase: ndk.
3) UTP => CTP. ATP + UTP + Ammonia <=> ADP + Orthophosphate + CTP (R00571, EC 6.3.4.2). Catalysed by CTP synthase: pyrG (DSCO28_34940). Alternatively: ATP + UTP + L-Glutamine + H2O <=> ADP + Orthophosphate + CTP + L-Glutamate (R00573, EC 6.3.4.2). Catalysed by CTP synthase: pyrG.
4) CTP <=> CDP. ATP + CDP <=> ADP + CTP (R00570, EC 2.7.4.6). Catalysed by nucleoside-diphosphate kinase: ndk.

[Adenine ribonucleotide degradation, AMP => Urate (module M00958, complete in this genome)]
1) AMP => IMP. Reaction R00181. No gene is listed for this step.
2) IMP => Inosine. IMP + H2O <=> Inosine + Orthophosphate (R01126, EC 3.1.3.5). Catalysed by 5'-nucleotidase: DSCO28_55800; 5'-nucleotidase: DSCO28_65500; 5'/3'-nucleotidase: surE_1 (DSCO28_27150), surE_2 (DSCO28_48790); 5'-nucleotidase / UDP-sugar diphosphatase: DSCO28_56140.
3) From the substrate of step 1: AMP => Adenosine. AMP + H2O <=> Adenosine + Orthophosphate (R00183, EC 3.1.3.5). Catalysed by 5'-nucleotidase: DSCO28_55800; 5'-nucleotidase: DSCO28_65500; 5'/3'-nucleotidase: surE_1, surE_2; 5'-nucleotidase / UDP-sugar diphosphatase: DSCO28_56140.
4) Adenosine => Inosine. Adenosine + H2O <=> Inosine + Ammonia (R01560, EC 3.5.4.4). Catalysed by purine-nucleoside/S-methyl-5'-thioadenosine phosphorylase / adenosine deaminase: DSCO28_72290.
5) Inosine <=> Hypoxanthine. Inosine + Orthophosphate <=> Hypoxanthine + alpha-D-Ribose 1-phosphate (R01863, EC 2.4.2.1). Catalysed by purine-nucleoside phosphorylase: deoD (DSCO28_52970); purine-nucleoside/S-methyl-5'-thioadenosine phosphorylase / adenosine deaminase: DSCO28_72290.
6) Hypoxanthine => Xanthine. Hypoxanthine + NAD+ + H2O <=> Xanthine + NADH + H+ (R01768, EC 1.17.1.4). Catalysed by xanthine dehydrogenase YagS FAD-binding subunit: DSCO28_26310, DSCO28_59090; xanthine dehydrogenase small subunit: xdhA (DSCO28_56260); xanthine dehydrogenase large subunit: DSCO28_56270.
7) Xanthine => Urate. Xanthine + NAD+ + H2O <=> Urate + NADH + H+ (R02103, EC 1.17.1.4). Catalysed by xanthine dehydrogenase YagS FAD-binding subunit: DSCO28_26310, DSCO28_59090; xanthine dehydrogenase small subunit: xdhA; xanthine dehydrogenase large subunit: DSCO28_56270.

[Adenine ribonucleotide biosynthesis, IMP => ADP,ATP (module M00049, complete in this genome)]
1) IMP => N6-(1,2-Dicarboxyethyl)-AMP. GTP + IMP + L-Aspartate <=> GDP + Orthophosphate + N6-(1,2-Dicarboxyethyl)-AMP (R01135, EC 6.3.4.4). Catalysed by adenylosuccinate synthase: purA (DSCO28_19670).
2) N6-(1,2-Dicarboxyethyl)-AMP => AMP. N6-(1,2-Dicarboxyethyl)-AMP <=> Fumarate + AMP (R01083, EC 4.3.2.2). Catalysed by adenylosuccinate lyase: purB (DSCO28_42880).
3) AMP <=> ADP. ATP + AMP <=> 2 ADP (R00127, EC 2.7.4.3). Catalysed by adenylate kinase: adk (DSCO28_72020).
4) ADP <=> ATP. ATP + NDP <=> ADP + Nucleoside triphosphate (R00331, EC 2.7.4.6). Catalysed by nucleoside-diphosphate kinase: ndk.

[Deoxyribonucleotide biosynthesis, ADP/GDP/CDP/UDP => dATP/dGTP/dCTP/dUTP (module M00053, partly present)]
1) ADP => dADP. dADP + Thioredoxin disulfide + H2O <=> Thioredoxin + ADP (R02017, EC 1.17.4.1). Catalysed by ribonucleoside-diphosphate reductase alpha chain: DSCO28_60440, DSCO28_68870.
2) dADP <=> dATP. ATP + dADP <=> ADP + dATP (R01137, EC 2.7.4.6). Catalysed by nucleoside-diphosphate kinase: ndk.
3) New starting compound: GDP => dGDP. dGDP + Thioredoxin disulfide + H2O <=> GDP + Thioredoxin (R02019, EC 1.17.4.1). Catalysed by ribonucleoside-diphosphate reductase alpha chain: DSCO28_60440, DSCO28_68870.
4) dGDP <=> dGTP. ATP + dGDP <=> ADP + dGTP (R01857, EC 2.7.4.6). Catalysed by nucleoside-diphosphate kinase: ndk.
5) New starting compound: CDP => dCDP. dCDP + Thioredoxin disulfide + H2O <=> Thioredoxin + CDP (R02024, EC 1.17.4.1). Catalysed by ribonucleoside-diphosphate reductase alpha chain: DSCO28_60440, DSCO28_68870.
6) dCDP <=> dCTP. ATP + dCDP <=> ADP + dCTP (R02326, EC 2.7.4.6). Catalysed by nucleoside-diphosphate kinase: ndk.
7) New starting compound: UDP <=> dUDP. dUDP + Thioredoxin disulfide + H2O <=> Thioredoxin + UDP (R02018, EC 1.17.4.1). Catalysed by ribonucleoside-diphosphate reductase alpha chain: DSCO28_60440, DSCO28_68870.
8) dUDP <=> dUTP. ATP + dUDP <=> ADP + dUTP (R02331, EC 2.7.4.6). Catalysed by nucleoside-diphosphate kinase: ndk.

[Pyrimidine deoxyribonucleotide biosynthesis, UDP => dTTP (module M00938, partly present)]
1) UDP <=> dUDP. Reaction R02018 (DSCO28_60440, DSCO28_68870), as in step 7 of module M00053.
2) dUDP <=> dUTP. Reaction R02331 (ndk), as in step 8 of module M00053.
3) dUTP => dUMP. dUTP + H2O <=> dUMP + Diphosphate (R02100, EC 3.6.1.23). Catalysed by dUTP diphosphatase: dut (DSCO28_57200).
4) dUMP => dTMP. dUMP + 5,10-Methylenetetrahydrofolate <=> Dihydrofolate + dTMP (R02101, EC 2.1.1.45). Catalysed by thymidylate synthase: thyA (DSCO28_13110).
5) dTMP => dTDP. ATP + dTMP <=> ADP + dTDP (R02094, EC 2.7.4.9). Catalysed by dTMP kinase: tmk (DSCO28_27170).
6) dTDP <=> dTTP. ATP + dTDP <=> ADP + dTTP (R02093, EC 2.7.4.6). Catalysed by nucleoside-diphosphate kinase: ndk.

[Guanine ribonucleotide degradation, GMP => Urate (module M00959, partly present)]
1) GMP => Guanosine. GMP + H2O <=> Guanosine + Orthophosphate (R01227, EC 3.1.3.5). Catalysed by 5'-nucleotidase: DSCO28_55800; 5'-nucleotidase: DSCO28_65500; 5'/3'-nucleotidase: surE_1, surE_2; 5'-nucleotidase / UDP-sugar diphosphatase: DSCO28_56140.
2) Guanosine <=> Guanine. Guanosine + Orthophosphate <=> Guanine + alpha-D-Ribose 1-phosphate (R02147, EC 2.4.2.1). Catalysed by purine-nucleoside phosphorylase: deoD; purine-nucleoside/S-methyl-5'-thioadenosine phosphorylase / adenosine deaminase: DSCO28_72290.
3) Guanine => Xanthine. Reaction R01676. No gene is listed for this step.
4) Xanthine => Urate. Reaction R02103 (DSCO28_26310, DSCO28_59090, xdhA, DSCO28_56270), as in step 7 of module M00958.

[Further reactions]
- AMP => Adenine. AMP + H2O <=> Adenine + D-Ribose 5-phosphate (R00182, EC 3.2.2.4). Catalysed by AMP nucleosidase: DSCO28_31710.
- Adenine => Hypoxanthine. Adenine + H2O <=> Hypoxanthine + Ammonia (R01244, EC 3.5.4.2). Catalysed by adenine deaminase: adeC (DSCO28_51360), ade (DSCO28_52940).
- Hypoxanthine => IMP. IMP + Diphosphate <=> Hypoxanthine + 5-Phospho-alpha-D-ribose 1-diphosphate (R01132, EC 2.4.2.8). Catalysed by hypoxanthine phosphoribosyltransferase: DSCO28_62720.
- dGTP => Deoxyguanosine. dGTP + H2O <=> Deoxyguanosine + Triphosphate (R01856, EC 3.1.5.1). Catalysed by dGTPase: DSCO28_02510, DSCO28_57010, DSCO28_67150.
- dGMP => Deoxyguanosine. dGMP + H2O <=> Deoxyguanosine + Orthophosphate (R01968, EC 3.1.3.5). Catalysed by 5'-nucleotidase: DSCO28_55800; 5'-nucleotidase: DSCO28_65500; 5'/3'-nucleotidase: surE_1, surE_2; 5'-nucleotidase / UDP-sugar diphosphatase: DSCO28_56140.
- Deoxyguanosine <=> Guanine. Deoxyguanosine + Orthophosphate <=> Guanine + 2-Deoxy-D-ribose 1-phosphate (R01969, EC 2.4.2.1). Catalysed by purine-nucleoside phosphorylase: deoD.
- Guanine => GMP. GMP + Diphosphate <=> Guanine + 5-Phospho-alpha-D-ribose 1-diphosphate (R01229, EC 2.4.2.22, 2.4.2.8). Catalysed by hypoxanthine phosphoribosyltransferase: DSCO28_62720; xanthine phosphoribosyltransferase: gpt (DSCO28_05770).
- dGMP <=> dGDP. ATP + dGMP <=> ADP + dGDP (R02090, EC 2.7.4.8). Catalysed by guanylate kinase: DSCO28_72260.
- Cytosine => Uracil. Cytosine + H2O <=> Uracil + Ammonia (R00974, EC 3.5.4.1). Catalysed by cytosine/creatinine deaminase: codA1 (DSCO28_44260).
- Uracil => UMP. UMP + Diphosphate <=> Uracil + 5-Phospho-alpha-D-ribose 1-diphosphate (R00966, EC 2.4.2.9). Catalysed by uracil phosphoribosyltransferase: upp (DSCO28_59400).
- UMP => Uridine. UMP + H2O <=> Uridine + Orthophosphate (R00963, EC 3.1.3.5). Catalysed by 5'-nucleotidase: DSCO28_55800; 5'-nucleotidase: DSCO28_65500; 5'/3'-nucleotidase: surE_1, surE_2; 5'-nucleotidase / UDP-sugar diphosphatase: DSCO28_56140.
- CMP => Cytidine. CMP + H2O <=> Cytidine + Orthophosphate (R00511, EC 3.1.3.5). Catalysed by 5'-nucleotidase: DSCO28_55800; 5'-nucleotidase: DSCO28_65500; 5'/3'-nucleotidase: surE_1, surE_2; 5'-nucleotidase / UDP-sugar diphosphatase: DSCO28_56140.
- CMP <=> CDP. ATP + CMP <=> ADP + CDP (R00512, EC 2.7.4.25). Catalysed by CMP/dCMP kinase: cmk (DSCO28_01200).
- dCMP => dUMP. dCMP + H2O <=> dUMP + Ammonia (R01663, EC 3.5.4.12). Catalysed by dCMP deaminase: DSCO28_49880.
- dUMP => dUDP. ATP + dUMP <=> ADP + dUDP (R02098, EC 2.7.4.9). Catalysed by dTMP kinase: tmk.
- dUMP => Deoxyuridine. dUMP + H2O <=> Deoxyuridine + Orthophosphate (R02102, EC 3.1.3.5). Catalysed by 5'-nucleotidase: DSCO28_55800; 5'-nucleotidase: DSCO28_65500; 5'/3'-nucleotidase: surE_1, surE_2; 5'-nucleotidase / UDP-sugar diphosphatase: DSCO28_56140.
- dCMP => Deoxycytidine. dCMP + H2O <=> Deoxycytidine + Orthophosphate (R01664, EC 3.1.3.5). Catalysed by 5'-nucleotidase: DSCO28_55800; 5'-nucleotidase: DSCO28_65500; 5'/3'-nucleotidase: surE_1, surE_2; 5'-nucleotidase / UDP-sugar diphosphatase: DSCO28_56140.
- dCMP <=> dCDP. ATP + dCMP <=> ADP + dCDP (R01665, EC 2.7.4.25). Catalysed by CMP/dCMP kinase: cmk.
- dTMP => Thymidine. dTMP + H2O <=> Thymidine + Orthophosphate (R01569, EC 3.1.3.5). Catalysed by 5'-nucleotidase: DSCO28_55800; 5'-nucleotidase: DSCO28_65500; 5'/3'-nucleotidase: surE_1, surE_2; 5'-nucleotidase / UDP-sugar diphosphatase: DSCO28_56140.
- dTTP => dTMP. dTTP + H2O <=> dTMP + Diphosphate (R11323, EC 3.6.1.9, 3.6.1.-). Catalysed by nucleoside triphosphate diphosphatase: DSCO28_11850; nucleoside triphosphate pyrophosphatase: DSCO28_02640.
- Adenosine <=> Adenine. Adenosine + Orthophosphate <=> Adenine + alpha-D-Ribose 1-phosphate (R01561, EC 2.4.2.1). Catalysed by purine-nucleoside phosphorylase: deoD; purine-nucleoside/S-methyl-5'-thioadenosine phosphorylase / adenosine deaminase: DSCO28_72290.
- Xanthine => Xanthosine 5'-phosphate. Xanthosine 5'-phosphate + Diphosphate <=> Xanthine + 5-Phospho-alpha-D-ribose 1-diphosphate (R02142, EC 2.4.2.22, 2.4.2.8). Catalysed by hypoxanthine phosphoribosyltransferase: DSCO28_62720; xanthine phosphoribosyltransferase: gpt.
- Xanthosine 5'-phosphate => Xanthosine. Xanthosine 5'-phosphate + H2O <=> Xanthosine + Orthophosphate (R02719, EC 3.1.3.5). Catalysed by 5'-nucleotidase: DSCO28_55800; 5'-nucleotidase: DSCO28_65500; 5'/3'-nucleotidase: surE_1, surE_2; 5'-nucleotidase / UDP-sugar diphosphatase: DSCO28_56140.
- Xanthosine <=> Xanthine. Xanthosine + Orthophosphate <=> Xanthine + alpha-D-Ribose 1-phosphate (R02297, EC 2.4.2.1). Catalysed by purine-nucleoside phosphorylase: deoD.
- ATP => ADP. ATP + H2O <=> ADP + Orthophosphate (R00086, EC 3.6.1.15). Catalysed by nucleoside-triphosphatase: DSCO28_70630.
- ATP => AMP. ATP + H2O <=> AMP + Diphosphate (R00087, EC 3.6.1.9). Catalysed by nucleoside triphosphate diphosphatase: DSCO28_11850.
- ATP => dATP. ATP + Formate <=> dATP + CO2 + H2O (R11634, EC 1.1.98.6). Catalysed by ribonucleoside-triphosphate reductase (formate): DSCO28_60430.
- GTP => GMP. GTP + H2O <=> GMP + Diphosphate (R00426, EC 3.6.1.9). Catalysed by nucleoside triphosphate diphosphatase: DSCO28_11850.
- GTP => dGTP. GTP + Formate <=> dGTP + CO2 + H2O (R11633, EC 1.1.98.6). Catalysed by ribonucleoside-triphosphate reductase (formate): DSCO28_60430.
- UTP => UMP. UTP + H2O <=> UMP + Diphosphate (R00662, EC 3.6.1.9, 3.6.1.-). Catalysed by nucleoside triphosphate diphosphatase: DSCO28_11850; nucleoside triphosphate pyrophosphatase: DSCO28_02640.
- UTP => dUTP. UTP + Formate <=> dUTP + CO2 + H2O (R11635, EC 1.1.98.6). Catalysed by ribonucleoside-triphosphate reductase (formate): DSCO28_60430.
- CTP => CMP. CTP + H2O <=> CMP + Diphosphate (R00515, EC 3.6.1.9, 3.6.1.-). Catalysed by nucleoside triphosphate diphosphatase: DSCO28_11850; nucleoside triphosphate pyrophosphatase: DSCO28_02640.
- CTP => dCTP. CTP + Formate <=> dCTP + CO2 + H2O (R11636, EC 1.1.98.6). Catalysed by ribonucleoside-triphosphate reductase (formate): DSCO28_60430.
- XTP => Xanthosine 5'-phosphate. XTP + H2O <=> Xanthosine 5'-phosphate + Diphosphate (R02720, EC 3.6.1.66). Catalysed by XTP/dITP diphosphohydrolase: DSCO28_40220.
- dIDP <=> dITP. ATP + dIDP <=> ADP + dITP (R03530, EC 2.7.4.6). Catalysed by nucleoside-diphosphate kinase: ndk.
- dITP => 2'-Deoxyinosine 5'-phosphate. dITP + H2O <=> 2'-Deoxyinosine 5'-phosphate + Diphosphate (R03531, EC 3.6.1.66). Catalysed by XTP/dITP diphosphohydrolase: DSCO28_40220.
- 2'-Deoxyinosine 5'-phosphate => Deoxyinosine. 2'-Deoxyinosine 5'-phosphate + H2O <=> Deoxyinosine + Orthophosphate (R12958, EC 3.1.3.5). Catalysed by 5'-nucleotidase: DSCO28_55800; 5'-nucleotidase: DSCO28_65500; 5'/3'-nucleotidase: surE_1, surE_2; 5'-nucleotidase / UDP-sugar diphosphatase: DSCO28_56140.
- Deoxyinosine <=> Hypoxanthine. Deoxyinosine + Orthophosphate <=> Hypoxanthine + 2-Deoxy-D-ribose 1-phosphate (R02748, EC 2.4.2.1). Catalysed by purine-nucleoside phosphorylase: deoD.
- IDP <=> ITP. ATP + IDP <=> ADP + ITP (R00722, EC 2.7.4.6). Catalysed by nucleoside-diphosphate kinase: ndk.
- dAMP <=> dADP. ATP + dAMP <=> ADP + dADP (R01547, EC 2.7.4.3). Catalysed by adenylate kinase: adk.
- dAMP => Deoxyadenosine. dAMP + H2O <=> Deoxyadenosine + Orthophosphate (R02088, EC 3.1.3.5). Catalysed by 5'-nucleotidase: DSCO28_55800; 5'-nucleotidase: DSCO28_65500; 5'/3'-nucleotidase: surE_1, surE_2; 5'-nucleotidase / UDP-sugar diphosphatase: DSCO28_56140.
- Deoxyadenosine <=> Adenine. Deoxyadenosine + Orthophosphate <=> Adenine + 2-Deoxy-D-ribose 1-phosphate (R02557, EC 2.4.2.1). Catalysed by purine-nucleoside phosphorylase: deoD.

[Modules complete in this genome]
- Adenine ribonucleotide biosynthesis, IMP => ADP,ATP (M00049)
- Guanine ribonucleotide biosynthesis, IMP => GDP,GTP (M00050)
- Pyrimidine ribonucleotide biosynthesis, UMP => UDP/UTP,CDP/CTP (M00052)
- Adenine ribonucleotide degradation, AMP => Urate (M00958)
